One subsystem of SRR9274816.asm1 (Gibbons-Lab/2021_microbiome_course_data), a genome-scale metabolic model of an organism or community that the file does not name: 41 reactions and 24 genes.
The model file names no subsystems; reactions are grouped by the subsystem or pathway that their identifiers have in BiGG, VMH, KEGG or MetaCyc, so a group may be only a fragment of its pathway.

- (S)-2-Acetolactate → 2-Oxo-3-hydroxyisovalerate in the cytosol. 2-Acetolactate methylmutase, encoded by k141_48_85.
- (R)-2,3-Dihydroxy-3-methylbutanoate + NADP+ ⇌ 2-Oxo-3-hydroxyisovalerate + H+ + NADPH in the cytosol. (R)-2,3-Dihydroxy-3-methylbutanoate:NADP+ oxidoreductase, encoded by k141_48_85.
- 2 methylbutyraldehyde + H2O + NAD+ ⇌ 2 methyl butanoic acid + 2 H+ + NADH in the cytosol. 2 methylbutanal dehydrogenase acid forming, no gene assigned.
- (S)-2-Acetolactate + Thiamine diphosphate ⇌ Hydroxy ethyl Thiamin diphosphate + Pyruvate in the cytosol. Acetolactate synthase (EC 2.2.1.6), encoded by k141_49_50.
- O-Acetyl-L-serine + Reduced thioredoxin + Thiosulfate → Acetate + L-Cysteine + Sulfite + Oxidized thioredoxin + H+ in the cytosol. O3-Acetyl-L-serine acetate-lyase (adding hydrogen sulfide), encoded by k141_44_182.
- 2-Oxoglutarate + L-Cysteine → L-Glutamate + Mercaptopyruvate in the cytosol. Aspartate transaminase, encoded by k141_49_74.
- Ala L glu L + H2O ⇌ L-Alanine + L-Glutamate in the cytosol. Aminopeptidase, encoded by k141_29_100.
- L-Alanine + H2O + NAD+ → H+ + NADH + Ammonium + Pyruvate in the cytosol. L-alanine dehydrogenase (EC 1.4.1.1), encoded by k141_46_73. Rhea 18405, 18406; KEGG R00396; MetaNetX MNXR95687.
- Ala L asp L + H2O ⇌ L-Alanine + L-Aspartate in the cytosol. Aminopeptidase, encoded by k141_29_100.
- H2O + H+ + Met L ala L C8H16N2O3S ⇌ L-Alanine + L-Methionine in the cytosol. Aminopeptidase, encoded by k141_29_100.
- Gly asp L + H2O ⇌ L-Aspartate + Glycine in the cytosol. Aminopeptidase, encoded by k141_29_100.
- L-Aspartate + ATP + L-Citrulline → AMP + N(omega)-(L-Arginino)succinate + Diphosphate + H+ in the cytosol. Argininosuccinate synthase, reversible, encoded by k141_50_41.
- Gly asn L + H2O ⇌ L-Asparagine + Glycine in the cytosol. Aminopeptidase, encoded by k141_29_100.
- Gly glu L + H2O ⇌ L-Glutamate + Glycine in the cytosol. Aminopeptidase, encoded by k141_29_100.
- N2-Acetyl-L-ornithine + L-Glutamate ⇌ N-Acetyl-L-glutamate + Ornithine in the cytosol. Ornithine transacetylase (EC 2.3.1.35), encoded by k141_50_46. Rhea 15349, 15350; KEGG R02282; MetaNetX MNXR102221.
- Carbamoyl phosphate + Ornithine ⇌ L-Citrulline + H+ + Phosphate in the cytosol. Ornithine carbamoyltransferase, encoded by k141_50_43.
- Gly pro L C7H12N2O3 + H2O → Glycine + H+ + L-Proline in the cytosol. Aminopeptidase, encoded by k141_29_100.
- H2O + Proline-histidine-glutamine tripeptide → L-Glutamate + L-Histidine + L-Proline in the cytosol. Aminopeptidase, encoded by k141_29_100.
- H2O + Serine-glutamine-glycine tripeptide → L-Glutamate + Glycine + L-Serine in the cytosol. Aminopeptidase, encoded by k141_29_100.
- 2 ATP + L-Glutamine + H2O + Bicarbonate → 2 ADP + Carbamoyl phosphate + L-Glutamate + 2 H+ + Phosphate in the cytosol. Carbamoyl-phosphate synthase (glutamine-hydrolysing), encoded by k141_44_132 and k141_44_133.
- 5-O-(1-Carboxyvinyl)-3-phosphoshikimate → Chorismate + Phosphate in the cytosol. Chorismate synthase, encoded by k141_46_52.
- O-Acetyl-L-serine + L-Homocysteine → Acetate + L-Cystathionine + H+ in the cytosol. Cystathionine gamma-lyase, encoded by k141_44_181.
- 2-Dehydro-3-deoxy-D-arabino-heptonate 7-phosphate → 3-Dehydroquinate + Phosphate in the cytosol. 3-dehydroquinate synthase, encoded by k141_46_53.
- ATP + L-Homoserine → ADP + O-Phospho-L-homoserine + H+ in the cytosol. Homoserine kinase, encoded by k141_45_1.
- 3-Carboxy-2-hydroxy-4-methylpentanoate + NAD+ → (2S)-2-isopropyl-3-oxosuccinate + H+ + NADH in the cytosol. 3-isopropylmalate dehydrogenase, encoded by k141_9_21.
- (2S)-2-isopropyl-3-oxosuccinate + H+ → 4-Methyl-2-oxopentanoate + CO2 in the cytosol. (2S)-2-isopropyl-3-oxosuccinate decarboxylation (spontaneous), no gene assigned.
- L-Histidinol + NAD+ → H+ + L-Histidinal + NADH in the cytosol. L-Histidinol NAD oxidoreductase, encoded by k141_29_149.
- H2O + L-Histidinal + NAD+ → 2 H+ + L-Histidine + NADH in the cytosol. L-Histidinal NAD oxidoreductase, encoded by k141_29_149.
- S-Adenosyl-L-homocysteine + H+ + 5 Methyltetrahydropteroyltri L glutamate C25H36N8O12 ⇌ S-Adenosyl-L-methionine + Tetrahydropteroyltri L glutamate C24H34N8O12 in the cytosol. 5-methyltetrahydropteroyltriglutamate methyltransferase, encoded by k141_46_107.
- Glyceraldehyde 3-phosphate + L-Glutamine + Alpha-D-Ribose 5-phosphate → L-Glutamate + 3 H2O + H+ + Phosphate + Pyridoxal 5'-phosphate in the cytosol. Pyridoxal-5-phosphate synthase, encoded by k141_45_10 and k141_45_9. MetaNetX MNXR103011.
- Glyceraldehyde 3-phosphate + L-Glutamine + D-Ribulose 5-phosphate → L-Glutamate + 3 H2O + H+ + Phosphate + Pyridoxal 5'-phosphate in the cytosol. Pyridoxal-5-phosphate synthase, encoded by k141_45_10 and k141_45_9.
- H2O + 1-(5-Phosphoribosyl)-ATP → Diphosphate + 1-(5-Phosphoribosyl)-AMP + H+ in the cytosol. Phosphoribosyl-ATP pyrophosphatase, encoded by k141_46_138.
- 2-Methylbutanoyl-CoA + Phosphate → 2 methylbutanoyl p + CoA in the cytosol. 2 oxobutanoyl coa phosphotransacetylation, encoded by k141_46_35.
- 2 methylbutanoyl p + ADP → 2 methyl butanoic acid + ATP in the cytosol. 2 methylbutanoyl p acyl kinase, encoded by k141_46_36.
- Isovaleryl-CoA + Phosphate → CoA + Isovaleryl phosphate in the cytosol. Isovaleryl coa phosphotransacetylation, encoded by k141_46_35.
- ADP + Isovaleryl phosphate → 3 methylbutanoic acid + ATP in the cytosol. Isovaleryl p acyl kinase, encoded by k141_46_36.
- Isobutyryl-CoA + Phosphate → CoA + Isobutyryl phosphate in the cytosol. Isobutyryl phosphotransacetylase, encoded by k141_46_35.
- ADP + Isobutyryl phosphate → 2 methylpropanoic acid + ATP in the cytosol. Isobutyryl p acyl kinase, encoded by k141_46_36.
- 2 methylpropanoic acid [cytosol] + H+ [cytosol] ⇌ 2 methylpropanoic acid [extracellular space] + H+ [extracellular space]. 2 methylpropanoic acid transport H symport, no gene assigned.
- H2O + L-Threonine O-3-phosphate ⇌ Phosphate + L-Threonine in the cytosol. Phospho-threonine phosphatase, encoded by k141_48_51.
- O2 + Phenylpyruvate → Benzaldehyde + H+ + Oxalate in the cytosol. Phenylpyruvate oxidation chemical, no gene assigned.

Genes: k141_48_85, k141_46_36, k141_49_50, k141_44_182, k141_46_73, k141_29_100, k141_50_41, k141_49_74, k141_44_132, k141_44_133, k141_46_52, k141_44_181, k141_46_53, k141_45_1, k141_9_21, k141_29_149, k141_46_107, k141_50_43, k141_50_46, k141_45_10, k141_45_9, k141_46_138, k141_46_35, k141_48_51

Subsystem: Amino Acid Metabolism